16bestgem Thalassiosira pseudonana: L-phenylalanine biosynthesis I
Organism: Thalassiosira pseudonana
3 reactions and 12 genes.

- chorismate ⇌ prephenate in the cytosol. chorismate mutase-like protein, encoded by THAPSDRAFT_27564.
- H+ + prephenate ⇌ 3-phenyl-2-oxopropanoate + H2O + CO2 in the cytosol. prephenate dehydratase, encoded by (THAPSDRAFT_12030) or (THAPSDRAFT_36208) or (THAPSDRAFT_260885) or (THAPSDRAFT_33055 and THAPSDRAFT_6264).
- L-phenylalanine + 2-oxoglutarate ⇌ 3-phenyl-2-oxopropanoate + L-glutamate in the cytosol. aspartate aminotransferase, encoded by (THAPSDRAFT_12030) or (THAPS_269248) or (THAPS_269248 and THAPSDRAFT_31424) or (THAPSDRAFT_34647) or (THAPSDRAFT_bd878) or (THAPSDRAFT_33055 and THAPSDRAFT_260885 and THAPSDRAFT_6264) or (THAPSDRAFT_31424) or (THAPSDRAFT_31394) or (THAPSDRAFT_2920).